One subsystem of 72361.9 (emmamglass/ProbioticsAndWomensHealth), a genome-scale metabolic model of Bacillus vallismortis: 14 reactions and 19 genes.
The model file names no subsystems; reactions are grouped by the subsystem or pathway that their identifiers have in BiGG, VMH, KEGG or MetaCyc, so a group may be only a fragment of its pathway.
Gene identifiers with a prefix, such as bjs:MY9_0745, appear to be sequence matches in KEGG and can belong to other species.

1. (S)-3-Hydroxybutanoyl-CoA:NADP+ oxidoreductase, EC 1.1.1.157
   NADPH + H+ + Acetoacetyl-CoA <-> (S)-3-Hydroxybutyryl-CoA + NADP  (cytosol)
   Genes: bjs:MY9_0745 or bst:GYO_2661

2. 4-Carboxymuconolactone carboxy-lyase, EC 4.1.1.44
   4-Carboxymuconolactone + H+ -> CO2 + 3-oxoadipate-enol-lactone  (cytosol)
   Genes: adn:Alide_4177

3. 4-Carboxymethylbut-3-en-4-olide enol-lactonohydrolase, EC 3.1.1.24
   3-oxoadipate-enol-lactone + H2O <-> 3-Oxoadipate + H+  (cytosol)
   Genes: noe:CLI64_15120 or aug:URS_2751 or mmr:Mmar10_0314 or pasa:BAOM_0803

4. 3-hydroxypimeloyl-CoA:NAD+ oxidoreductase, EC 1.1.1.259
   3-Hydroxypimelyl-CoA + NAD <-> 3-Ketopimelyl-CoA + NADH + H+  (cytosol)
   Genes: bsl:A7A1_2502

5. dicarboxylate 3oxoacyl-coa thiolase (c7:0), EC 2.3.1.-
   CoA + 3-Ketopimelyl-CoA <-> Acetyl-CoA + Glutaryl-CoA  (cytosol)
   Genes: bst:GYO_3585

6. 2,3-Dihydroxybenzoate carboxy-lyase, EC 4.1.1.46
   2,3-Dihydroxybenzoate + H+ -> Catechol + CO2  (cytosol)
   Genes: miz:BAB75_13940

7. Catechol:oxygen 2,3-oxidoreductase(decyclizing), EC 1.13.11.2
   O2 + Catechol -> 2-Hydroxymuconic semialdehyde + H+  (cytosol)
   Genes: bjs:MY9_0915 or bfd:NCTC4823_03858

8. 2-Hydroxymuconate-Semialdehyde Formylhydrolase, EC 3.7.1.9
   H2O + 2-Hydroxymuconic semialdehyde -> Formate + H+ + Oxopent-4-enoate  (cytosol)
   Genes: pcar:PC2016_1616

9. 2,3-dihydroxybenzenesulfonate 2,3-dioxygenase, EC 1.13.11.2
   3-Sulfocatechol + H2O + O2 -> 2 H+ + Sulfite + 2-Hydroxymuconate  (cytosol)
   Genes: bjs:MY9_0915 or bfd:NCTC4823_03858

10. 4-oxalocrotonate tautomerase, EC 5.3.2.-, 5.3.2.6
   2-Hydroxymuconate <-> 4-Oxalocrotonate  (cytosol)
   Genes: bsu:BSU37540 or bcew:DM40_3864

11. 2-Hydroxy-4-oxobutane-1,2,4-tricarboxylate 2,3-hydro-lyase, EC 4.2.1.83
   4-Carboxy-4-hydroxy-2-oxoadipate <-> 4-Oxalomesaconate + H2O  (cytosol)
   Genes: sacs:SUSAZ_05460 or lyz:DCE79_01615

12. 4-Hydroxy-4-Methyl-2-Oxoglutarate Pyruvate-Lyase (Pyruvate-Forming), EC 4.1.3.17
   Parapyruvate <-> 2 Pyruvate  (cytosol)
   Genes: pig:EGT29_23110

13. 4-Carboxy-4-Hydroxy-2-Oxoadipate Oxaloacetate-Lyase (Pyruvate-Forming), EC 4.1.3.17
   4-Carboxy-4-hydroxy-2-oxoadipate <-> Pyruvate + Oxaloacetate  (cytosol)
   Genes: pig:EGT29_23110

14. 2,5-Dihydro-5-oxofuran-2-acetate lyase (decyclizing), EC 5.5.1.1
   cis,cis-Muconate + H+ <-> (+)-Muconolactone  (cytosol)
   Genes: ccjz:ccrud_10690

Subsystem: Benzoate degradation